Cardiolipin Biosynthesis CL(10:0/16:1(11Z)/16:1(11Z)/28:0) (PW005342)

Organism: Saccharomyces cerevisiae S288C
Source: YMDB

Reactions of these enzymes among the pathway's metabolites:
1. PA(10:0/16:1(11Z)) + Hydrogen Ion + Cytidine triphosphate => Pyrophosphate + CDP-DG(10:0/16:1(11Z)); enzyme: Phosphatidate cytidylyltransferase (CDS1), Phosphatidate cytidylyltransferase, mitochondrial (TAM41)
2. CDP-DG(10:0/16:1(11Z)) + Glycerol 3-phosphate => PGP(16:0/16:0) + Hydrogen Ion + Cytidine monophosphate; enzyme: CDP-diacylglycerol--glycerol-3-phosphate 3-phosphatidyltransferase (PGS1)
3. PGP(16:0/16:0) + water => phosphate + PG(16:0/16:0); enzyme: Phosphatidylglycerophosphatase GEP4, mitochondrial (GEP4)
4. PG(16:0/16:0) + CDP-DG(16:1(11Z)/28:0) => Cytidine monophosphate + Hydrogen Ion + CL(10:0/16:1(11Z)/16:1(11Z)/28:0); enzyme: Cardiolipin synthase (CRD1)
5. CL(10:0/16:1(11Z)/16:1(11Z)/28:0) => 1-MLCL(0:0/16:0/16:0/16:0); enzyme: Cld1p (N1P9W4)
6. 2-MLCL(16:0/16:0/16:0/0:0) => CL(10:0/16:1(11Z)/16:1(11Z)/28:0); enzyme: Taz1p (N1NWI7)

Proteins:
Probable 1-acyl-sn-glycerol-3-phosphate acyltransferase (SLC1, YDL052C, P33333); Glycerol-3-phosphate O-acyltransferase 1 (GPT1, YBL011W, P32784); Glycerol-3-phosphate O-acyltransferase 2 (GPT2, YKR067W, P36148); Lysophospholipid acyltransferase (ALE1, YOR175C, Q08548); CDP-diacylglycerol--glycerol-3-phosphate 3-phosphatidyltransferase (PGS1, YCL004W, P25578); Phosphatidate cytidylyltransferase (CDS1, YBR029C, P38221); Cardiolipin synthase (CRD1, YDL142C, Q07560); Lipase 5 (TGL5, YOR081C, Q12043); Lipase 4 (TGL4, YKR089C, P36165); Phosphatidylglycerophosphatase GEP4, mitochondrial (GEP4, YHR100C, P38812); Taz1p (N1NWI7); Cld1p (N1P9W4); Mitochondrial distribution and morphology protein 35 (MDM35, YKL053C-A, O60200); Mitochondrial distribution and morphology protein 10 (MDM10, YAL010C, P18409); Maintenance of mitochondrial morphology protein 1 (MMM1, YLL006W, P41800); Mitochondrial distribution and morphology protein 34 (MDM34, YGL219C, P53083); Phosphatidate cytidylyltransferase, mitochondrial (TAM41, YGR046W, P53230); Protein UPS1, mitochondrial (UPS1, YLR193C, Q05776); Lysophosphatidic acid:oleoyl-CoA acyltransferase 1 (LOA1, YPR139C, Q06508); Mitochondrial distribution and morphology protein 12 (MDM12, YOL009C, Q92328)

Metabolites:
Coenzyme A; Glycerol 3-phosphate; Pyrophosphate; LPA(16:0/0:0); Cytidine triphosphate; Palmityl-CoA; Dihydroxyacetone phosphate; Cytidine monophosphate; NADPH; NADP; hexadec-2-enoyl-CoA; palmitoyl-CoA; hydron; water; phosphate; PA(16:0/16:1(9Z)); CL(10:0/16:1(11Z)/16:1(11Z)/28:0); 1-MLCL(0:0/16:0/16:0/16:0); 2-MLCL(16:0/16:0/16:0/0:0); CDP-DG(10:0/16:1(11Z)); CDP-DG(16:1(11Z)/28:0); PA(10:0/16:1(11Z)); PGP(16:0/16:0); PG(16:0/16:0); Glycerone phosphate